SRR9220072.asm1 (Gibbons-Lab/2021_microbiome_course_data): Vitamins and Cofactor Biosynthesis
Organism: an organism or community that the file does not name
4 reactions and 2 genes.
The model file names no subsystems; reactions are grouped by the subsystem or pathway that their identifiers have in BiGG, VMH, KEGG or MetaCyc, so a group may be only a fragment of its pathway.

1. Hydroxymethylpyrimidine kinase (CTP) (HMPK2)
   4-Amino-5-hydroxymethyl-2-methylpyrimidine + CTP => 4-Amino-2-methyl-5-phosphomethylpyrimidine + CDP + H+  (cytosol)
   Genes: k141_11_184

2. Hydroxymethylpyrimidine kinase (UTP) (HMPK3)
   4-Amino-5-hydroxymethyl-2-methylpyrimidine + UTP => 4-Amino-2-methyl-5-phosphomethylpyrimidine + H+ + UDP  (cytosol)
   Genes: k141_11_184

3. Hydroxymethylpyrimidine kinase (GTP) (HMPK4)
   4-Amino-5-hydroxymethyl-2-methylpyrimidine + GTP => 4-Amino-2-methyl-5-phosphomethylpyrimidine + GDP + H+  (cytosol)
   Genes: k141_11_184

4. Phosphopantothenate-cysteine ligase (PPNCL), EC 6.3.2.5
   D-4'-Phosphopantothenate + CTP + L-Cysteine => N-((R)-4-Phosphopantothenoyl)-L-cysteine + CDP + H+ + Phosphate  (cytosol)
   Genes: k141_19_10